Selenocompound metabolism in [Clostridium] sp. 2789STDY5834924 (metagenomic species pangenome msp_0906)
Subsystem of Gut microbiome atlas model msp_0906, a genome-scale metabolic model of [Clostridium] sp. 2789STDY5834924 (metagenomic species pangenome msp_0906). It holds 5 reactions.
The model file names no subsystems; reactions are grouped by the subsystem or pathway that their identifiers have in BiGG, VMH, KEGG or MetaCyc, so a group may be only a fragment of its pathway.

1. Selenomethionine methanethiol-lyase (deaminating), EC 4.4.1.11
   H2O + Selenomethionine ⇌ NH3 + 2-Oxobutyrate + Methaneselenol  (cytosol)

2. O-Succinyl-L-homoserine succinate-lyase (adding cysteine), EC 2.5.1.48
   Selenocysteine + O-Succinylhomoserine ⇌ Succinate + H+ + Selenocystathionine  (cytosol)

3. Selenocystathionine L-homocysteine-lyase (deaminating), EC 4.4.1.8
   H2O + Selenocystathionine → NH3 + Pyruvate + Selenohomocysteine  (cytosol)

4. O-Phosphorylhomoserine succinate-lyase (adding cysteine), EC 2.5.1.48
   Selenocysteine + O-Phosphorylhomoserine ⇌ Phosphate + H+ + Selenocystathionine  (cytosol)

5. Hydrogen selenide:NADP+ oxidoreductase, EC 1.8.1.-
   3 NADPH + 3 H+ + Selenite → 3 H2O + 3 NADP + Selenide  (cytosol)